Microbial metabolism in diverse environments - Polynucleobacter sp. KF022
KEGG pathway polk01120
Organism: Polynucleobacter sp. KF022 (Prokaryotes > Bacteria > Betaproteobacteria > Polynucleobacter)
Projected from a reference pathway through KEGG orthologs, so not all of it need apply to this organism.
Only part of this genome's gene assignments is listed here.
Class: Pathway map

[Pentose phosphate pathway, non-oxidative phase, fructose-6P => ribose-5P (module M00007, complete in this genome)]
1. D-Fructose 6-phosphate + D-Glyceraldehyde 3-phosphate <=> D-Erythrose 4-phosphate + D-Xylulose 5-phosphate (R01067, EC 2.2.1.1). Catalysed by transketolase: tktA (PKF022_02330).
2. D-Erythrose 4-phosphate + D-Fructose 6-phosphate <=> Sedoheptulose 7-phosphate + D-Glyceraldehyde 3-phosphate. Reaction R08575.
3. Sedoheptulose 7-phosphate + D-Glyceraldehyde 3-phosphate <=> D-Ribose 5-phosphate + D-Xylulose 5-phosphate (R01641, EC 2.2.1.1). Catalysed by transketolase: tktA.
4. D-Xylulose 5-phosphate <=> D-Ribulose 5-phosphate. Reaction R01529.
5. D-Ribulose 5-phosphate <=> D-Ribose 5-phosphate. D-Ribose 5-phosphate <=> D-Ribulose 5-phosphate (R01056, EC 5.3.1.6). Catalysed by ribose 5-phosphate isomerase A: rpiA (PKF022_07480).

[CAM (Crassulacean acid metabolism), dark (module M00168, complete in this genome)]
1. Phosphoenolpyruvate + CO2 <=> Oxaloacetate. Orthophosphate + Oxaloacetate <=> H2O + Phosphoenolpyruvate + CO2 (R00345, EC 4.1.1.31). Catalysed by phosphoenolpyruvate carboxylase: ppc (PKF022_14730).
2. Oxaloacetate <=> (S)-Malate. (S)-Malate + NAD+ <=> Oxaloacetate + NADH + H+ (R00342, EC 1.1.1.37). Catalysed by malate dehydrogenase: mdH (PKF022_07880).

[Reductive pentose phosphate cycle (Calvin cycle) (module M00165, partly present)]
1. CO2 + D-Ribulose 1,5-bisphosphate <=> 3-Phospho-D-glycerate. Reaction R00024.
2. 3-Phospho-D-glycerate <=> 3-Phospho-D-glyceroyl phosphate. ATP + 3-Phospho-D-glycerate <=> ADP + 3-Phospho-D-glyceroyl phosphate (R01512, EC 2.7.2.3). Catalysed by phosphoglycerate kinase: pgk (PKF022_16260).
3. 3-Phospho-D-glyceroyl phosphate <=> D-Glyceraldehyde 3-phosphate. D-Glyceraldehyde 3-phosphate + Orthophosphate + NAD+ <=> 3-Phospho-D-glyceroyl phosphate + NADH + H+ (R01061, EC 1.2.1.12). Catalysed by glyceraldehyde 3-phosphate dehydrogenase (phosphorylating): hexC (PKF022_02340).
4. D-Glyceraldehyde 3-phosphate <=> Glycerone phosphate (R01015, EC 5.3.1.1). Catalysed by triosephosphate isomerase (TIM): tpiA (PKF022_10400).
5. D-Glyceraldehyde 3-phosphate + Glycerone phosphate <=> D-Fructose 1,6-bisphosphate. D-Fructose 1,6-bisphosphate <=> Glycerone phosphate + D-Glyceraldehyde 3-phosphate (R01068, EC 4.1.2.13). Catalysed by fructose-bisphosphate aldolase, class II: cbbA (PKF022_16240).
6. D-Fructose 1,6-bisphosphate <=> D-Fructose 6-phosphate. D-Fructose 1,6-bisphosphate + H2O <=> D-Fructose 6-phosphate + Orthophosphate (R00762, EC 3.1.3.11). Catalysed by fructose-1,6-bisphosphatase I: fbp (PKF022_12340).
7. D-Fructose 6-phosphate + D-Glyceraldehyde 3-phosphate <=> D-Erythrose 4-phosphate + D-Xylulose 5-phosphate. Reaction R01067 (tktA), as in step 1 of module M00007.
8. D-Erythrose 4-phosphate + Glycerone phosphate <=> Sedoheptulose 1,7-bisphosphate. Sedoheptulose 1,7-bisphosphate <=> Glycerone phosphate + D-Erythrose 4-phosphate (R01829, EC 4.1.2.13). Catalysed by fructose-bisphosphate aldolase, class II: cbbA.
9. From the product of step 7: D-Erythrose 4-phosphate + D-Fructose 6-phosphate <=> Sedoheptulose 7-phosphate + D-Glyceraldehyde 3-phosphate. Reaction R08575.
10. From the product of step 8: Sedoheptulose 1,7-bisphosphate <=> Sedoheptulose 7-phosphate. Reaction R01845.
11. Sedoheptulose 7-phosphate + D-Glyceraldehyde 3-phosphate <=> D-Ribose 5-phosphate + D-Xylulose 5-phosphate. Reaction R01641 (tktA), as in step 3 of module M00007.
12. D-Ribose 5-phosphate <=> D-Ribulose 5-phosphate. Reaction R01056 (rpiA), as in step 5 of module M00007.
13. From the product of step 11: D-Xylulose 5-phosphate <=> D-Ribulose 5-phosphate. Reaction R01529.
14. D-Ribulose 5-phosphate <=> D-Ribulose 1,5-bisphosphate. Reaction R01523.

[Further reactions]
* Acetyl-CoA <=> Malonyl-CoA. ATP + Acetyl-CoA + HCO3- <=> ADP + Orthophosphate + Malonyl-CoA (R00742, EC 6.4.1.2). Catalysed by acetyl-CoA carboxylase, biotin carboxylase subunit: accC (PKF022_02150); acetyl-CoA carboxylase carboxyl transferase subunit beta: accD (PKF022_08060); acetyl-CoA carboxylase biotin carboxyl carrier protein: accB_1 (PKF022_02160), accB_2 (PKF022_05160).
* 3-Hydroxypropionyl-CoA <=> Propenoyl-CoA. 3-Hydroxypropionyl-CoA <=> Propenoyl-CoA + H2O (R03045, EC 4.2.1.17). Catalysed by enoyl-CoA hydratase: paaF (PKF022_01530).
* Propanoyl-CoA <=> (S)-Methylmalonyl-CoA. ATP + Propanoyl-CoA + HCO3- <=> ADP + Orthophosphate + (S)-Methylmalonyl-CoA (R01859, EC 6.4.1.3). Catalysed by propionyl-CoA carboxylase alpha subunit: pccA (PKF022_09300); propionyl-CoA carboxylase beta subunit: PKF022_09290.
* Succinate <=> Fumarate. Quinone + Succinate <=> Hydroquinone + Fumarate (R02164, EC 1.3.5.1). Catalysed by succinate dehydrogenase flavoprotein subunit: sdhA (PKF022_07920); succinate dehydrogenase iron-sulfur subunit: sdhB-1 (PKF022_07930); succinate dehydrogenase cytochrome b subunit: sdhC (PKF022_07900); succinate dehydrogenase membrane anchor subunit: sdhD (PKF022_07910).
* Crotonoyl-CoA <=> (S)-3-Hydroxybutanoyl-CoA. (S)-3-Hydroxybutanoyl-CoA <=> Crotonoyl-CoA + H2O (R03026, EC 4.2.1.17). Catalysed by enoyl-CoA hydratase: paaF.
* Succinate <=> Succinyl-CoA. ATP + Succinate + CoA <=> ADP + Orthophosphate + Succinyl-CoA (R00405, EC 6.2.1.5). Catalysed by succinyl-CoA synthetase alpha subunit: sucD (PKF022_16410); succinyl-CoA synthetase beta subunit: sucC (PKF022_16420).
* 2-Oxoglutarate <=> Isocitrate. Isocitrate + NADP+ <=> 2-Oxoglutarate + CO2 + NADPH + H+ (R00267, EC 1.1.1.42). Catalysed by isocitrate dehydrogenase: icd2 (PKF022_03990).
* Isocitrate <=> cis-Aconitate. Isocitrate <=> cis-Aconitate + H2O (R01900, EC 4.2.1.3). Catalysed by aconitate hydratase 2 / 2-methylisocitrate dehydratase: acnB (PKF022_09580).
* cis-Aconitate <=> Citrate. Citrate <=> cis-Aconitate + H2O (R01325, EC 4.2.1.3). Catalysed by aconitate hydratase 2 / 2-methylisocitrate dehydratase: acnB.
* Oxaloacetate + Acetyl-CoA <=> Citrate. Citrate + CoA <=> Acetyl-CoA + H2O + Oxaloacetate (R00351, EC 2.3.3.1). Catalysed by citrate synthase: gltA (PKF022_07950).
* Isocitrate <=> Oxalosuccinate. Isocitrate + NADP+ <=> Oxalosuccinate + NADPH + H+ (R01899, EC 1.1.1.42). Catalysed by isocitrate dehydrogenase: icd2.
* Oxalosuccinate <=> 2-Oxoglutarate. Oxalosuccinate <=> 2-Oxoglutarate + CO2 (R00268, EC 1.1.1.42). Catalysed by isocitrate dehydrogenase: icd2.
* 2-Oxoglutarate <=> L-Glutamate. L-Glutamate + NADP+ + H2O <=> 2-Oxoglutarate + Ammonia + NADPH + H+ (R00248, EC 1.4.1.13). Catalysed by glutamate synthase (NADPH) large chain: glt1 (PKF022_00900); glutamate synthase (NADPH) small chain: gltD (PKF022_00910).
* 5-Oxopentanoate <=> Glutarate. 5-Oxopentanoate + NAD+ + H2O <=> Glutarate + NADH + H+ (R02401, EC 1.2.1.20). Catalysed by succinate-semialdehyde dehydrogenase / glutarate-semialdehyde dehydrogenase: davD (PKF022_02710).
* Glycine <=> L-Serine. 5,10-Methylenetetrahydrofolate + Glycine + H2O <=> Tetrahydrofolate + L-Serine (R00945, EC 2.1.2.1). Catalysed by glycine hydroxymethyltransferase: glyA1 (PKF022_02880).
* 2-Phospho-D-glycerate <=> Phosphoenolpyruvate. 2-Phospho-D-glycerate <=> Phosphoenolpyruvate + H2O (R00658, EC 4.2.1.11). Catalysed by enolase 1/2/3: eno (PKF022_09610).
* D-Fructose 6-phosphate <=> alpha-D-Glucose 6-phosphate. alpha-D-Glucose 6-phosphate <=> D-Fructose 6-phosphate (R13199, EC 5.3.1.9). Catalysed by glucose-6-phosphate isomerase: pgi1 (PKF022_10770).
* alpha-D-Glucose 6-phosphate <=> beta-D-Glucose 6-phosphate (R02739, EC 5.3.1.9). Catalysed by glucose-6-phosphate isomerase: pgi1.
* 5-Carboxy-2-pentenoyl-CoA <=> (3S)-3-Hydroxyadipyl-CoA. 5-Carboxy-2-pentenoyl-CoA + H2O <=> (3S)-3-Hydroxyadipyl-CoA (R06942, EC 4.2.1.17). Catalysed by enoyl-CoA hydratase: paaF.
* (3S)-3-Hydroxyadipyl-CoA <=> 3-Oxoadipyl-CoA. (3S)-3-Hydroxyadipyl-CoA + NAD+ <=> 3-Oxoadipyl-CoA + NADH + H+ (R06941, EC 1.1.1.157). Catalysed by 3-hydroxybutyryl-CoA dehydrogenase: hbdA (PKF022_07820).
* Acetate <=> Acetyl phosphate. ATP + Acetate <=> ADP + Acetyl phosphate (R00315, EC 2.7.2.1). Catalysed by acetate kinase: ackA (PKF022_05250).
* Acetate <=> Acetyl-CoA. ATP + Acetate + CoA <=> AMP + Diphosphate + Acetyl-CoA (R00235, EC 6.2.1.1). Catalysed by acetyl-CoA synthetase: acsA (PKF022_10910).
* 10-Formyltetrahydrofolate <=> 5,10-Methenyltetrahydrofolate. 5,10-Methenyltetrahydrofolate + H2O <=> 10-Formyltetrahydrofolate + H+ (R01655, EC 3.5.4.9). Catalysed by methylenetetrahydrofolate dehydrogenase (NADP+) / methenyltetrahydrofolate cyclohydrolase: folD (PKF022_07630).
* 5,10-Methenyltetrahydrofolate <=> 5,10-Methylenetetrahydrofolate. 5,10-Methylenetetrahydrofolate + NADP+ <=> 5,10-Methenyltetrahydrofolate + NADPH (R01220, EC 1.5.1.5). Catalysed by methylenetetrahydrofolate dehydrogenase (NADP+) / methenyltetrahydrofolate cyclohydrolase: folD.
* 5,10-Methylenetetrahydrofolate <=> 5-Methyltetrahydrofolate. 5-Methyltetrahydrofolate + NAD+ <=> 5,10-Methylenetetrahydrofolate + NADH + H+ (R07168, EC 1.5.1.54). Catalysed by methylenetetrahydrofolate reductase (NADH): metF (PKF022_18000).
* (2R)-3-Sulfolactate <=> 3-Sulfopyruvate. (2R)-3-Sulfolactate + NAD+ <=> 3-Sulfopyruvate + NADH + H+ (R07136, EC 1.1.1.37). Catalysed by malate dehydrogenase: mdH.
* 4-Phospho-L-aspartate <=> L-Aspartate 4-semialdehyde. L-Aspartate 4-semialdehyde + Orthophosphate + NADP+ <=> 4-Phospho-L-aspartate + NADPH + H+ (R02291, EC 1.2.1.11). Catalysed by aspartate-semialdehyde dehydrogenase: asd (PKF022_08000).
* 3-Oxopropanoate <=> Acetyl-CoA. 3-Oxopropanoate + CoA + NAD+ <=> Acetyl-CoA + CO2 + NADH + H+ (R00705, EC 1.2.1.18, 1.2.1.27). Catalysed by malonate-semialdehyde dehydrogenase (acetylating) / methylmalonate-semialdehyde dehydrogenase: mmsA (PKF022_10220).
* 3-Oxopropanoate <=> Acetyl-CoA. 3-Oxopropanoate + CoA + NADP+ <=> Acetyl-CoA + CO2 + NADPH + H+ (R00706, EC 1.2.1.18). Catalysed by malonate-semialdehyde dehydrogenase (acetylating) / methylmalonate-semialdehyde dehydrogenase: mmsA.
* (S)-Malate <=> Pyruvate + CO2. (S)-Malate + NADP+ <=> Pyruvate + CO2 + NADPH + H+ (R00216, EC 1.1.1.40). Catalysed by malate dehydrogenase (oxaloacetate-decarboxylating)(NADP+): maeB (PKF022_02300).
* Sulfite <=> Hydrogen sulfide. Hydrogen sulfide + 3 NADP+ + 3 H2O <=> Sulfite + 3 NADPH + 3 H+ (R00858, EC 1.8.1.2). Catalysed by sulfite reductase (NADPH) hemoprotein beta-component: cysI (PKF022_03680).
* 3-(Methylthio)propanoyl-CoA <=> 3-(Methylthio)acryloyl-CoA. 3-(Methylthio)propanoyl-CoA + Acceptor <=> 3-(Methylthio)acryloyl-CoA + Reduced acceptor (R11130, EC 1.3.99.41). Catalysed by 3-(methylsulfanyl)propanoyl-CoA dehydrogenase: PKF022_13510.
* Thiosulfate <=> Sulfate. Thiosulfate + 5 H2O + 8 Ferricytochrome c <=> 2 Sulfate + 8 Ferrocytochrome c + 10 H+ (R10151). Catalysed by sulfane dehydrogenase subunit SoxC: soxC (PKF022_08270); sulfur-oxidizing protein SoxZ: soxZ (PKF022_08300).
* Hydrogen sulfide <=> Sulfur. Hydrogen sulfide + 2 Ferricytochrome c <=> Sulfur + 2 Ferrocytochrome c + 2 H+ (R09499, EC 1.8.2.3). Catalysed by sulfide dehydrogenase [flavocytochrome c] flavoprotein chain: fccB-2 (PKF022_11550).
* (Z)-But-2-ene-1,2,3-tricarboxylate <=> (2S,3R)-3-Hydroxybutane-1,2,3-tricarboxylate. (2S,3R)-3-Hydroxybutane-1,2,3-tricarboxylate <=> (Z)-But-2-ene-1,2,3-tricarboxylate + H2O (R04425, EC 4.2.1.99). Catalysed by aconitate hydratase 2 / 2-methylisocitrate dehydratase: acnB.
* Glycolate <=> Glyoxylate. Glycolate + Oxygen <=> Glyoxylate + Hydrogen peroxide (R00475, EC 1.1.3.15). Catalysed by glycolate dehydrogenase FAD-linked subunit: glcD (PKF022_15920); glycolate dehydrogenase FAD-binding subunit: glcE (PKF022_15930); glycolate dehydrogenase iron-sulfur subunit: glcF (PKF022_15940).
* Glycolate <=> Glyoxylate. Glycolate + Acceptor <=> Glyoxylate + Reduced acceptor (R00476, EC 1.1.99.14). Catalysed by glycolate dehydrogenase FAD-linked subunit: glcD; glycolate dehydrogenase FAD-binding subunit: glcE; glycolate dehydrogenase iron-sulfur subunit: glcF.
* (S)-Malate <=> Glyoxylate. (S)-Malate + CoA <=> Acetyl-CoA + H2O + Glyoxylate (R00472, EC 2.3.3.9). Catalysed by malate synthase: glcB (PKF022_07370).
* Pyruvate <=> Phosphoenolpyruvate. ATP + Pyruvate <=> ADP + Phosphoenolpyruvate (R00200, EC 2.7.1.40). Catalysed by pyruvate kinase: pykA (PKF022_16250).
* Pyruvate <=> Acetyl-CoA. Pyruvate + CoA + NAD+ <=> Acetyl-CoA + CO2 + NADH + H+ (R00209, EC 1.2.1.104). Catalysed by pyruvate dehydrogenase E1 component: pdhA (PKF022_07660); dihydrolipoyl dehydrogenase: lpd (PKF022_07680), odhL (PKF022_08670); pyruvate dehydrogenase E2 component (dihydrolipoyllysine-residue acetyltransferase): pdhB (PKF022_07670).
* Succinate semialdehyde <=> Succinate. Succinate semialdehyde + NAD+ + H2O <=> Succinate + NADH + H+ (R00713, EC 1.2.1.16). Catalysed by succinate-semialdehyde dehydrogenase / glutarate-semialdehyde dehydrogenase: davD.
* Succinate semialdehyde <=> Succinate. Succinate semialdehyde + NADP+ + H2O <=> Succinate + NADPH + H+ (R00714, EC 1.2.1.16, 1.2.1.79). Catalysed by succinate-semialdehyde dehydrogenase / glutarate-semialdehyde dehydrogenase: davD.
* (S)-3-Hydroxybutanoyl-CoA <=> Acetoacetyl-CoA. (S)-3-Hydroxybutanoyl-CoA + NADP+ <=> Acetoacetyl-CoA + NADPH + H+ (R01976, EC 1.1.1.157). Catalysed by 3-hydroxybutyryl-CoA dehydrogenase: hbdA.
* Oxaloacetate <=> Phosphoenolpyruvate. GTP + Oxaloacetate <=> GDP + Phosphoenolpyruvate + CO2 (R00431, EC 4.1.1.32). Catalysed by phosphoenolpyruvate carboxykinase (GTP): pckG (PKF022_18590).
* Oxaloacetate <=> Phosphoenolpyruvate. ITP + Oxaloacetate <=> IDP + Phosphoenolpyruvate + CO2 (R00726, EC 4.1.1.32). Catalysed by phosphoenolpyruvate carboxykinase (GTP): pckG.
* L-Glutamate <=> L-Glutamine. 2 L-Glutamate + NADP+ <=> L-Glutamine + 2-Oxoglutarate + NADPH + H+ (R00114, EC 1.4.1.13). Catalysed by glutamate synthase (NADPH) large chain: glt1; glutamate synthase (NADPH) small chain: gltD.
* 2-Oxoglutarate <=> Succinyl-CoA. 2-Oxoglutarate + CoA + NAD+ <=> Succinyl-CoA + CO2 + NADH + H+ (R08549, EC 1.2.1.105). Catalysed by 2-oxoglutarate dehydrogenase E1 component: sucA (PKF022_08650); dihydrolipoyl dehydrogenase: lpd, odhL; 2-oxoglutarate dehydrogenase E2 component (dihydrolipoamide succinyltransferase): sucB (PKF022_08660).
* L-Glutamate <=> L-Glutamyl-tRNA(Glu). tRNA(Glu) + L-Glutamate + ATP <=> L-Glutamyl-tRNA(Glu) + Diphosphate + AMP (R05578, EC 6.1.1.17). Catalysed by glutamyl-tRNA synthetase: gltX (PKF022_09640).
* L-Glutamyl-tRNA(Glu) <=> (S)-4-Amino-5-oxopentanoate. L-Glutamyl-tRNA(Glu) + NADPH + H+ <=> (S)-4-Amino-5-oxopentanoate + tRNA(Glu) + NADP+ (R04109, EC 1.2.1.70). Catalysed by glutamyl-tRNA reductase: hemA (PKF022_01380).
* (S)-4-Amino-5-oxopentanoate <=> 5-Aminolevulinate. 5-Aminolevulinate <=> (S)-4-Amino-5-oxopentanoate (R02272, EC 5.4.3.8). Catalysed by glutamate-1-semialdehyde 2,1-aminomutase: hemL (PKF022_02450).
* 5-Aminolevulinate <=> Porphobilinogen. 2 5-Aminolevulinate <=> Porphobilinogen + 2 H2O (R00036, EC 4.2.1.24). Catalysed by porphobilinogen synthase: hemB (PKF022_00790).
* Porphobilinogen <=> Hydroxymethylbilane. 4 Porphobilinogen + H2O <=> Hydroxymethylbilane + 4 Ammonia (R00084, EC 2.5.1.61). Catalysed by hydroxymethylbilane synthase: hemC (PKF022_12470).
* Uroporphyrinogen III <=> Precorrin 2. 2 S-Adenosyl-L-methionine + Uroporphyrinogen III <=> 2 S-Adenosyl-L-homocysteine + Precorrin 2 (R03194, EC 2.1.1.107). Catalysed by uroporphyrin-III C-methyltransferase: cobA-1 (PKF022_03660).
* Isocitrate <=> Glyoxylate. Isocitrate <=> Succinate + Glyoxylate (R00479, EC 4.1.3.1). Catalysed by isocitrate/methylisocitrate lyase: aceA (PKF022_04790).
* D-Ribose 5-phosphate <=> 5-Phospho-alpha-D-ribose 1-diphosphate. ATP + D-Ribose 5-phosphate <=> AMP + 5-Phospho-alpha-D-ribose 1-diphosphate (R01049, EC 2.7.6.1). Catalysed by ribose-phosphate pyrophosphokinase: prsA (PKF022_17200).
* L-Serine <=> O-Acetyl-L-serine. L-Serine + Acetyl-CoA <=> O-Acetyl-L-serine + CoA (R00586, EC 2.3.1.30). Catalysed by serine O-acetyltransferase: cysE (PKF022_08770).
* L-Serine <=> 5,10-Methylenetetrahydromethanopterin. L-Serine + 5,6,7,8-Tetrahydromethanopterin <=> 5,10-Methylenetetrahydromethanopterin + Glycine + H2O (R09099, EC 2.1.2.1). Catalysed by glycine hydroxymethyltransferase: glyA1.
* 2-Phospho-D-glycerate <=> 3-Phospho-D-glycerate (R01518, EC 5.4.2.11). Catalysed by 2,3-bisphosphoglycerate-dependent phosphoglycerate mutase: gpmA (PKF022_17480); 2,3-bisphosphoglycerate-dependent phosphoglycerate mutase: gpmB (PKF022_18390).
* alpha-D-Glucose 6-phosphate <=> beta-D-Fructose 6-phosphate (R02740, EC 5.3.1.9). Catalysed by glucose-6-phosphate isomerase: pgi1.
* Formate <=> CO2. Formate + NAD+ <=> H+ + CO2 + NADH (R00519, EC 1.17.1.9). Catalysed by formate dehydrogenase iron-sulfur subunit: fdhB (PKF022_06210); formate dehydrogenase subunit gamma: fdhC (PKF022_06230); formate dehydrogenase beta subunit: PKF022_10860.
* O-Succinyl-L-homoserine + Hydrogen sulfide <=> L-Homocysteine + Succinate (R01288, EC 2.5.1.-). Catalysed by O-succinylhomoserine sulfhydrylase: metZ (PKF022_08110).
* Thiosulfate <=> Sulfite. Thiosulfate + Cyanide ion <=> Sulfite + Thiocyanate (R01931, EC 2.8.1.1). Catalysed by thiosulfate/3-mercaptopyruvate sulfurtransferase: PKF022_08200.
* D-Glucose 1-phosphate <=> UDP-glucose. UTP + D-Glucose 1-phosphate <=> Diphosphate + UDP-glucose (R00289, EC 2.7.7.9). Catalysed by UTP--glucose-1-phosphate uridylyltransferase: galU-1 (PKF022_15300).
* D-Fructose 1-phosphate <=> Glycerone phosphate. D-Fructose 1-phosphate <=> Glycerone phosphate + D-Glyceraldehyde (R02568, EC 4.1.2.13). Catalysed by fructose-bisphosphate aldolase, class II: cbbA.
* D-Glucose 1-phosphate <=> alpha-D-Glucose 6-phosphate (R00959, EC 5.4.2.2). Catalysed by phosphomannomutase / phosphoglucomutase: pgm (PKF022_10780).
* Pyridoxamine <=> Pyridoxal. Pyridoxamine + H2O + Oxygen <=> Pyridoxal + Ammonia + Hydrogen peroxide (R01710, EC 1.4.3.5). Catalysed by pyridoxamine 5'-phosphate oxidase: pdxH (PKF022_12400).
* Pyridoxine <=> Pyridoxal. Pyridoxine + Oxygen <=> Pyridoxal + Hydrogen peroxide (R01711, EC 1.4.3.5). Catalysed by pyridoxamine 5'-phosphate oxidase: pdxH.
* L-Homoserine <=> O-Phospho-L-homoserine. ATP + L-Homoserine <=> ADP + O-Phospho-L-homoserine (R01771, EC 2.7.1.39). Catalysed by homoserine kinase type II: thrB (PKF022_15260).
* O-Phospho-L-homoserine <=> L-Threonine. O-Phospho-L-homoserine + H2O <=> L-Threonine + Orthophosphate (R01466, EC 4.2.3.1). Catalysed by threonine synthase: thrC (PKF022_04720).
* L-Homoserine <=> L-Aspartate 4-semialdehyde. L-Homoserine + NAD+ <=> L-Aspartate 4-semialdehyde + NADH + H+ (R01773, EC 1.1.1.3). Catalysed by homoserine dehydrogenase: hom (PKF022_04710).
* L-Homoserine <=> L-Aspartate 4-semialdehyde. L-Homoserine + NADP+ <=> L-Aspartate 4-semialdehyde + NADPH + H+ (R01775, EC 1.1.1.3). Catalysed by homoserine dehydrogenase: hom.
* L-Homoserine <=> O-Succinyl-L-homoserine. Succinyl-CoA + L-Homoserine <=> CoA + O-Succinyl-L-homoserine (R01777, EC 2.3.1.46). Catalysed by homoserine O-acetyltransferase/O-succinyltransferase: metX (PKF022_18100).
* N-Succinyl-LL-2,6-diaminoheptanedioate <=> LL-2,6-Diaminoheptanedioate. N-Succinyl-LL-2,6-diaminoheptanedioate + H2O <=> Succinate + LL-2,6-Diaminoheptanedioate (R02734, EC 3.5.1.18). Catalysed by succinyl-diaminopimelate desuccinylase: dapE (PKF022_05530).
* LL-2,6-Diaminoheptanedioate <=> meso-2,6-Diaminoheptanedioate (R02735, EC 5.1.1.7). Catalysed by diaminopimelate epimerase: dapF (PKF022_18050).
* meso-2,6-Diaminoheptanedioate <=> L-Lysine. meso-2,6-Diaminoheptanedioate <=> L-Lysine + CO2 (R00451, EC 4.1.1.20). Catalysed by diaminopimelate decarboxylase: lysA (PKF022_00820).
* 2-Carboxy-2,5-dihydro-5-oxofuran-2-acetate <=> 3-Carboxy-cis,cis-muconate (R03307, EC 5.5.1.2). Catalysed by 3-carboxy-cis,cis-muconate cycloisomerase: pcaB (PKF022_18470).
* 2-Carboxy-2,5-dihydro-5-oxofuran-2-acetate <=> 2-Oxo-2,3-dihydrofuran-5-acetate. 2-Carboxy-2,5-dihydro-5-oxofuran-2-acetate <=> 2-Oxo-2,3-dihydrofuran-5-acetate + CO2 (R03470, EC 4.1.1.44). Catalysed by 4-carboxymuconolactone decarboxylase: pcaC (PKF022_13070).
* (2E)-5-Methylhexa-2,4-dienoyl-CoA <=> 3-Hydroxy-5-methylhex-4-enoyl-CoA. (2E)-5-Methylhexa-2,4-dienoyl-CoA + H2O <=> 3-Hydroxy-5-methylhex-4-enoyl-CoA (R08093, EC 4.2.1.17). Catalysed by enoyl-CoA hydratase: paaF.
* O-Phospho-L-serine <=> 3-Phosphonooxypyruvate. O-Phospho-L-serine + 2-Oxoglutarate <=> 3-Phosphonooxypyruvate + L-Glutamate (R04173, EC 2.6.1.52). Catalysed by phosphoserine aminotransferase: serC-1 (PKF022_13740).
* 2,3,4,5-Tetrahydrodipicolinate <=> (2S,4S)-4-Hydroxy-2,3,4,5-tetrahydrodipicolinate. 2,3,4,5-Tetrahydrodipicolinate + NAD+ + H2O <=> (2S,4S)-4-Hydroxy-2,3,4,5-tetrahydrodipicolinate + NADH + H+ (R04198, EC 1.17.1.8). Catalysed by 4-hydroxy-tetrahydrodipicolinate reductase: dapB (PKF022_02370).
* 2,3,4,5-Tetrahydrodipicolinate <=> (2S,4S)-4-Hydroxy-2,3,4,5-tetrahydrodipicolinate. 2,3,4,5-Tetrahydrodipicolinate + NADP+ + H2O <=> (2S,4S)-4-Hydroxy-2,3,4,5-tetrahydrodipicolinate + NADPH + H+ (R04199, EC 1.17.1.8). Catalysed by 4-hydroxy-tetrahydrodipicolinate reductase: dapB.
* 2,3,4,5-Tetrahydrodipicolinate <=> N-Succinyl-2-L-amino-6-oxoheptanedioate. Succinyl-CoA + 2,3,4,5-Tetrahydrodipicolinate + H2O <=> CoA + N-Succinyl-2-L-amino-6-oxoheptanedioate (R04365, EC 2.3.1.117). Catalysed by 2,3,4,5-tetrahydropyridine-2,6-dicarboxylate N-succinyltransferase: dapD (PKF022_05540).
* N-Succinyl-LL-2,6-diaminoheptanedioate <=> N-Succinyl-2-L-amino-6-oxoheptanedioate. N-Succinyl-LL-2,6-diaminoheptanedioate + 2-Oxoglutarate <=> N-Succinyl-2-L-amino-6-oxoheptanedioate + L-Glutamate (R04475, EC 2.6.1.17). Catalysed by acetylornithine/N-succinyldiaminopimelate aminotransferase: argD (PKF022_15380).
* Chloroacetic acid <=> Glycolate. Chloroacetic acid + H2O <=> Glycolate + Hydrochloric acid (R05287, EC 3.8.1.2, 3.8.1.3). Catalysed by 2-haloacid dehalogenase: dheII_1 (PKF022_15100), dheII_2 (PKF022_18430); haloacetate dehalogenase: PKF022_09940.
* Trinitrotoluene <=> 4-Hydroxylamino-2,6-dinitrotoluene. Trinitrotoluene + 2 NADPH + 2 H+ <=> 4-Hydroxylamino-2,6-dinitrotoluene + 2 NADP+ + H2O (R08014, EC 1.-.-.-). Catalysed by N-ethylmaleimide reductase: nerA (PKF022_06400).
* Trinitrotoluene <=> 4-Hydroxylamino-2,6-dinitrotoluene. Trinitrotoluene + 2 NADH + 2 H+ <=> 4-Hydroxylamino-2,6-dinitrotoluene + 2 NAD+ + H2O (R08017, EC 1.-.-.-). Catalysed by N-ethylmaleimide reductase: nerA.
* Trinitrotoluene <=> 2-Hydroxylamino-4,6-dinitrotoluene. Trinitrotoluene + 2 NADH + 2 H+ <=> 2-Hydroxylamino-4,6-dinitrotoluene + 2 NAD+ + H2O (R08042, EC 1.-.-.-). Catalysed by N-ethylmaleimide reductase: nerA.
* 3-Hydroxyaminophenol <=> Aminohydroquinone (R06988, EC 5.4.4.3). Catalysed by 3-(hydroxyamino)phenol mutase: glnA (PKF022_07570).
* 3-Hydroxyaminophenol <=> 4-Aminocatechol (R09284, EC 5.4.4.3). Catalysed by 3-(hydroxyamino)phenol mutase: glnA.

[Other genes on the map]
* fdx (PKF022_04940): ferredoxin, 2Fe-2S [K04755]
* PKF022_05140: 3-keto-5-aminohexanoate cleavage protein [K27848; EC 2.3.1.318]

[Modules complete in this genome]
* Pentose phosphate pathway, non-oxidative phase, fructose-6P => ribose-5P (M00007)
* Sulfur oxidation, SOX system, thiosulfate => sulfate (M00595)
* CAM (Crassulacean acid metabolism), dark (M00168)
